Transport in Saccharomyces cerevisiae S288C (part 4 of 50)
Subsystem of modelSCE_EST (edkerk/pcSecYeastSpecies), a genome-scale metabolic model of Saccharomyces cerevisiae S288C. It holds 9745 reactions and 290 genes.
The model file names no subsystems; reactions are grouped by the subsystem or pathway that their identifiers have in BiGG, VMH, KEGG or MetaCyc, so a group may be only a fragment of its pathway.

reaction | equation | compartment | EC | gene rule | PMID
r_3460: IPC synthase (PI (1-16:0, 2-16:1) ceramide-2 (C24)) | ceramide-2 (C24) [Golgi] + 1-phosphatidyl-1D-myo-inositol (1-16:0, 2-16:1) [Golgi membrane] => inositol-P-ceramide B (C24) [Golgi] + diglyceride (1-16:0, 2-16:1) [Golgi membrane] | several | - | KEI1 and AUR1 | -
r_1455: inositol-P-ceramide B (C24) [Golgi] SLIME rxn | inositol-P-ceramide B (C24) [Golgi] => 0.910264 inositol-P-ceramide backbone [Golgi] + 0.284483 C18:0 chain [cytoplasm] + 0.368644 C24:0 chain [cytoplasm] | several | - | - | -
r_1852: IPC transport | inositol-P-ceramide B (C24) [Golgi] <=> inositol-P-ceramide B (C24) [endoplasmic reticulum] | several | - | - | -
r_3468: IPC synthase (PI (1-16:0, 2-16:1) ceramide-2 (C26)) | ceramide-2 (C26) [Golgi] + 1-phosphatidyl-1D-myo-inositol (1-16:0, 2-16:1) [Golgi membrane] => inositol-P-ceramide B (C26) [Golgi] + diglyceride (1-16:0, 2-16:1) [Golgi membrane] | several | - | KEI1 and AUR1 | -
r_1456: inositol-P-ceramide B (C26) [Golgi] SLIME rxn | inositol-P-ceramide B (C26) [Golgi] => 0.938317 inositol-P-ceramide backbone [Golgi] + 0.284483 C18:0 chain [cytoplasm] + 0.396698 C26:0 chain [cytoplasm] | several | - | - | -
r_1857: IPC transport | inositol-P-ceramide B (C26) [Golgi] <=> inositol-P-ceramide B (C26) [endoplasmic reticulum] | several | - | - | -
r_3492: IPC synthase (PI (1-16:0, 2-16:1) ceramide-4 (C24)) | ceramide-4 (C24) [Golgi] + 1-phosphatidyl-1D-myo-inositol (1-16:0, 2-16:1) [Golgi membrane] => inositol-P-ceramide D (C24) [Golgi] + diglyceride (1-16:0, 2-16:1) [Golgi membrane] | several | - | KEI1 and AUR1 | -
r_1457: inositol-P-ceramide D (C24) [Golgi] SLIME rxn | inositol-P-ceramide D (C24) [Golgi] => 0.942262 inositol-P-ceramide backbone [Golgi] + 0.284483 C18:0 chain [cytoplasm] + 0.368644 C24:0 chain [cytoplasm] | several | - | - | -
r_1855: IPC transport | inositol-P-ceramide D (C24) [Golgi] <=> inositol-P-ceramide D (C24) [endoplasmic reticulum] | several | - | - | -
r_3500: IPC synthase (PI (1-16:0, 2-16:1) ceramide-4 (C26)) | ceramide-4 (C26) [Golgi] + 1-phosphatidyl-1D-myo-inositol (1-16:0, 2-16:1) [Golgi membrane] => inositol-P-ceramide D (C26) [Golgi] + diglyceride (1-16:0, 2-16:1) [Golgi membrane] | several | - | KEI1 and AUR1 | -
r_1458: inositol-P-ceramide D (C26) [Golgi] SLIME rxn | inositol-P-ceramide D (C26) [Golgi] => 0.970316 inositol-P-ceramide backbone [Golgi] + 0.284483 C18:0 chain [cytoplasm] + 0.396698 C26:0 chain [cytoplasm] | several | - | - | -
r_1860: IPC transport | inositol-P-ceramide D (C26) [Golgi] <=> inositol-P-ceramide D (C26) [endoplasmic reticulum] | several | - | - | -
r_3837: 1-phosphatidyl-1D-myo-inositol (1-16:0, 2-16:1) transport, ER membrane-vacuolar membrane | 1-phosphatidyl-1D-myo-inositol (1-16:0, 2-16:1) [endoplasmic reticulum membrane] <=> 1-phosphatidyl-1D-myo-inositol (1-16:0, 2-16:1) [vacuolar membrane] | several | - | - | -
r_3869: 1-phosphatidyl-1D-myo-inositol (1-16:0, 2-16:1) transport, ER membrane-cell envelope | 1-phosphatidyl-1D-myo-inositol (1-16:0, 2-16:1) [endoplasmic reticulum membrane] <=> 1-phosphatidyl-1D-myo-inositol (1-16:0, 2-16:1) [cell envelope] | several | - | - | -
r_3929: 1-phosphatidyl-1D-myo-inositol (1-16:0, 2-16:1) transport, ER membrane-nucleus | 1-phosphatidyl-1D-myo-inositol (1-16:0, 2-16:1) [endoplasmic reticulum membrane] <=> 1-phosphatidyl-1D-myo-inositol (1-16:0, 2-16:1) [nucleus] | several | - | - | -
r_3563: 1-phosphatidyl-1D-myo-inositol (1-16:1, 2-16:1) transport, cytoplasm-ER membrane | 1-phosphatidyl-1D-myo-inositol (1-16:1, 2-16:1) [cytoplasm] <=> 1-phosphatidyl-1D-myo-inositol (1-16:1, 2-16:1) [endoplasmic reticulum membrane] | several | - | - | -
r_3806: 1-phosphatidyl-1D-myo-inositol (1-16:1, 2-16:1) transport, ER membrane-Golgi membrane | 1-phosphatidyl-1D-myo-inositol (1-16:1, 2-16:1) [endoplasmic reticulum membrane] <=> 1-phosphatidyl-1D-myo-inositol (1-16:1, 2-16:1) [Golgi membrane] | several | - | - | -
r_3349: inositolphosphotransferase (PI (1-16:1, 2-16:1) MIPC-A (C24)) | mannosylinositol phosphorylceramide A (C24) [Golgi] + 1-phosphatidyl-1D-myo-inositol (1-16:1, 2-16:1) [Golgi membrane] => inositol phosphomannosylinositol phosphoceramide A (C24) [Golgi] + diglyceride (1-16:1, 2-16:1) [Golgi membrane] | several | - | IPT1 | -
r_3357: inositolphosphotransferase (PI (1-16:1, 2-16:1) MIPC-A (C26)) | mannosylinositol phosphorylceramide A (C26) [Golgi] + 1-phosphatidyl-1D-myo-inositol (1-16:1, 2-16:1) [Golgi membrane] => inositol phosphomannosylinositol phosphoceramide A (C26) [Golgi] + diglyceride (1-16:1, 2-16:1) [Golgi membrane] | several | - | IPT1 | -
r_3365: inositolphosphotransferase (PI (1-16:1, 2-16:1) MIPC-B' (C24)) | mannosylinositol phosphorylceramide B' (C24) [Golgi] + 1-phosphatidyl-1D-myo-inositol (1-16:1, 2-16:1) [Golgi membrane] => inositol phosphomannosylinositol phosphoceramide B' (C24) [Golgi] + diglyceride (1-16:1, 2-16:1) [Golgi membrane] | several | - | IPT1 | -
r_3373: inositolphosphotransferase (PI (1-16:1, 2-16:1) MIPC-B' (C26)) | mannosylinositol phosphorylceramide B' (C26) [Golgi] + 1-phosphatidyl-1D-myo-inositol (1-16:1, 2-16:1) [Golgi membrane] => inositol phosphomannosylinositol phosphoceramide B' (C26) [Golgi] + diglyceride (1-16:1, 2-16:1) [Golgi membrane] | several | - | IPT1 | -
r_3381: inositolphosphotransferase (PI (1-16:1, 2-16:1) MIPC-B (C24)) | mannosylinositol phosphorylceramide B (C24) [Golgi] + 1-phosphatidyl-1D-myo-inositol (1-16:1, 2-16:1) [Golgi membrane] => inositol phosphomannosylinositol phosphoceramide B (C24) [Golgi] + diglyceride (1-16:1, 2-16:1) [Golgi membrane] | several | - | IPT1 | -
r_3389: inositolphosphotransferase (PI (1-16:1, 2-16:1) MIPC-B (C26)) | mannosylinositol phosphorylceramide B (C26) [Golgi] + 1-phosphatidyl-1D-myo-inositol (1-16:1, 2-16:1) [Golgi membrane] => inositol phosphomannosylinositol phosphoceramide B (C26) [Golgi] + diglyceride (1-16:1, 2-16:1) [Golgi membrane] | several | - | IPT1 | -
r_3397: inositolphosphotransferase (PI (1-16:1, 2-16:1) MIPC-C (C24)) | mannosylinositol phosphorylceramide C (C24) [Golgi] + 1-phosphatidyl-1D-myo-inositol (1-16:1, 2-16:1) [Golgi membrane] => inositol phosphomannosylinositol phosphoceramide C (C24) [Golgi] + diglyceride (1-16:1, 2-16:1) [Golgi membrane] | several | - | IPT1 | -
r_3405: inositolphosphotransferase (PI (1-16:1, 2-16:1) MIPC-C (C26)) | mannosylinositol phosphorylceramide C (C26) [Golgi] + 1-phosphatidyl-1D-myo-inositol (1-16:1, 2-16:1) [Golgi membrane] => inositol phosphomannosylinositol phosphoceramide C (C26) [Golgi] + diglyceride (1-16:1, 2-16:1) [Golgi membrane] | several | - | IPT1 | -
r_3413: inositolphosphotransferase (PI (1-16:1, 2-16:1) MIPC-D (C24)) | mannosylinositol phosphorylceramide D (C24) [Golgi] + 1-phosphatidyl-1D-myo-inositol (1-16:1, 2-16:1) [Golgi membrane] => inositol phosphomannosylinositol phosphoceramide D (C24) [Golgi] + diglyceride (1-16:1, 2-16:1) [Golgi membrane] | several | - | IPT1 | -
r_3421: inositolphosphotransferase (PI (1-16:1, 2-16:1) MIPC-D (C26)) | mannosylinositol phosphorylceramide D (C26) [Golgi] + 1-phosphatidyl-1D-myo-inositol (1-16:1, 2-16:1) [Golgi membrane] => inositol phosphomannosylinositol phosphoceramide D (C26) [Golgi] + diglyceride (1-16:1, 2-16:1) [Golgi membrane] | several | - | IPT1 | -
r_3429: IPC synthase (PI (1-16:1, 2-16:1) ceramide-1 (C24)) | ceramide-1 (C24) [Golgi] + 1-phosphatidyl-1D-myo-inositol (1-16:1, 2-16:1) [Golgi membrane] => inositol-P-ceramide A (C24) [Golgi] + diglyceride (1-16:1, 2-16:1) [Golgi membrane] | several | - | KEI1 and AUR1 | -
r_3437: IPC synthase (PI (1-16:1, 2-16:1) ceramide-1 (C26)) | ceramide-1 (C26) [Golgi] + 1-phosphatidyl-1D-myo-inositol (1-16:1, 2-16:1) [Golgi membrane] => inositol-P-ceramide A (C26) [Golgi] + diglyceride (1-16:1, 2-16:1) [Golgi membrane] | several | - | KEI1 and AUR1 | -
r_3461: IPC synthase (PI (1-16:1, 2-16:1) ceramide-2 (C24)) | ceramide-2 (C24) [Golgi] + 1-phosphatidyl-1D-myo-inositol (1-16:1, 2-16:1) [Golgi membrane] => inositol-P-ceramide B (C24) [Golgi] + diglyceride (1-16:1, 2-16:1) [Golgi membrane] | several | - | KEI1 and AUR1 | -
r_3469: IPC synthase (PI (1-16:1, 2-16:1) ceramide-2 (C26)) | ceramide-2 (C26) [Golgi] + 1-phosphatidyl-1D-myo-inositol (1-16:1, 2-16:1) [Golgi membrane] => inositol-P-ceramide B (C26) [Golgi] + diglyceride (1-16:1, 2-16:1) [Golgi membrane] | several | - | KEI1 and AUR1 | -
r_3493: IPC synthase (PI (1-16:1, 2-16:1) ceramide-4 (C24)) | ceramide-4 (C24) [Golgi] + 1-phosphatidyl-1D-myo-inositol (1-16:1, 2-16:1) [Golgi membrane] => inositol-P-ceramide D (C24) [Golgi] + diglyceride (1-16:1, 2-16:1) [Golgi membrane] | several | - | KEI1 and AUR1 | -
r_3501: IPC synthase (PI (1-16:1, 2-16:1) ceramide-4 (C26)) | ceramide-4 (C26) [Golgi] + 1-phosphatidyl-1D-myo-inositol (1-16:1, 2-16:1) [Golgi membrane] => inositol-P-ceramide D (C26) [Golgi] + diglyceride (1-16:1, 2-16:1) [Golgi membrane] | several | - | KEI1 and AUR1 | -
r_3838: 1-phosphatidyl-1D-myo-inositol (1-16:1, 2-16:1) transport, ER membrane-vacuolar membrane | 1-phosphatidyl-1D-myo-inositol (1-16:1, 2-16:1) [endoplasmic reticulum membrane] <=> 1-phosphatidyl-1D-myo-inositol (1-16:1, 2-16:1) [vacuolar membrane] | several | - | - | -
r_3870: 1-phosphatidyl-1D-myo-inositol (1-16:1, 2-16:1) transport, ER membrane-cell envelope | 1-phosphatidyl-1D-myo-inositol (1-16:1, 2-16:1) [endoplasmic reticulum membrane] <=> 1-phosphatidyl-1D-myo-inositol (1-16:1, 2-16:1) [cell envelope] | several | - | - | -
r_3930: 1-phosphatidyl-1D-myo-inositol (1-16:1, 2-16:1) transport, ER membrane-nucleus | 1-phosphatidyl-1D-myo-inositol (1-16:1, 2-16:1) [endoplasmic reticulum membrane] <=> 1-phosphatidyl-1D-myo-inositol (1-16:1, 2-16:1) [nucleus] | several | - | - | -
r_3564: 1-phosphatidyl-1D-myo-inositol (1-18:0, 2-16:1) transport, cytoplasm-ER membrane | 1-phosphatidyl-1D-myo-inositol (1-18:0, 2-16:1) [cytoplasm] <=> 1-phosphatidyl-1D-myo-inositol (1-18:0, 2-16:1) [endoplasmic reticulum membrane] | several | - | - | -
r_3807: 1-phosphatidyl-1D-myo-inositol (1-18:0, 2-16:1) transport, ER membrane-Golgi membrane | 1-phosphatidyl-1D-myo-inositol (1-18:0, 2-16:1) [endoplasmic reticulum membrane] <=> 1-phosphatidyl-1D-myo-inositol (1-18:0, 2-16:1) [Golgi membrane] | several | - | - | -
r_3350: inositolphosphotransferase (PI (1-18:0, 2-16:1) MIPC-A (C24)) | mannosylinositol phosphorylceramide A (C24) [Golgi] + 1-phosphatidyl-1D-myo-inositol (1-18:0, 2-16:1) [Golgi membrane] => inositol phosphomannosylinositol phosphoceramide A (C24) [Golgi] + diglyceride (1-18:0, 2-16:1) [Golgi membrane] | several | - | IPT1 | -
r_3358: inositolphosphotransferase (PI (1-18:0, 2-16:1) MIPC-A (C26)) | mannosylinositol phosphorylceramide A (C26) [Golgi] + 1-phosphatidyl-1D-myo-inositol (1-18:0, 2-16:1) [Golgi membrane] => inositol phosphomannosylinositol phosphoceramide A (C26) [Golgi] + diglyceride (1-18:0, 2-16:1) [Golgi membrane] | several | - | IPT1 | -
r_3366: inositolphosphotransferase (PI (1-18:0, 2-16:1) MIPC-B' (C24)) | mannosylinositol phosphorylceramide B' (C24) [Golgi] + 1-phosphatidyl-1D-myo-inositol (1-18:0, 2-16:1) [Golgi membrane] => inositol phosphomannosylinositol phosphoceramide B' (C24) [Golgi] + diglyceride (1-18:0, 2-16:1) [Golgi membrane] | several | - | IPT1 | -
r_3374: inositolphosphotransferase (PI (1-18:0, 2-16:1) MIPC-B' (C26)) | mannosylinositol phosphorylceramide B' (C26) [Golgi] + 1-phosphatidyl-1D-myo-inositol (1-18:0, 2-16:1) [Golgi membrane] => inositol phosphomannosylinositol phosphoceramide B' (C26) [Golgi] + diglyceride (1-18:0, 2-16:1) [Golgi membrane] | several | - | IPT1 | -
r_3382: inositolphosphotransferase (PI (1-18:0, 2-16:1) MIPC-B (C24)) | mannosylinositol phosphorylceramide B (C24) [Golgi] + 1-phosphatidyl-1D-myo-inositol (1-18:0, 2-16:1) [Golgi membrane] => inositol phosphomannosylinositol phosphoceramide B (C24) [Golgi] + diglyceride (1-18:0, 2-16:1) [Golgi membrane] | several | - | IPT1 | -
r_3390: inositolphosphotransferase (PI (1-18:0, 2-16:1) MIPC-B (C26)) | mannosylinositol phosphorylceramide B (C26) [Golgi] + 1-phosphatidyl-1D-myo-inositol (1-18:0, 2-16:1) [Golgi membrane] => inositol phosphomannosylinositol phosphoceramide B (C26) [Golgi] + diglyceride (1-18:0, 2-16:1) [Golgi membrane] | several | - | IPT1 | -
r_3398: inositolphosphotransferase (PI (1-18:0, 2-16:1) MIPC-C (C24)) | mannosylinositol phosphorylceramide C (C24) [Golgi] + 1-phosphatidyl-1D-myo-inositol (1-18:0, 2-16:1) [Golgi membrane] => inositol phosphomannosylinositol phosphoceramide C (C24) [Golgi] + diglyceride (1-18:0, 2-16:1) [Golgi membrane] | several | - | IPT1 | -
r_3406: inositolphosphotransferase (PI (1-18:0, 2-16:1) MIPC-C (C26)) | mannosylinositol phosphorylceramide C (C26) [Golgi] + 1-phosphatidyl-1D-myo-inositol (1-18:0, 2-16:1) [Golgi membrane] => inositol phosphomannosylinositol phosphoceramide C (C26) [Golgi] + diglyceride (1-18:0, 2-16:1) [Golgi membrane] | several | - | IPT1 | -
r_3414: inositolphosphotransferase (PI (1-18:0, 2-16:1) MIPC-D (C24)) | mannosylinositol phosphorylceramide D (C24) [Golgi] + 1-phosphatidyl-1D-myo-inositol (1-18:0, 2-16:1) [Golgi membrane] => inositol phosphomannosylinositol phosphoceramide D (C24) [Golgi] + diglyceride (1-18:0, 2-16:1) [Golgi membrane] | several | - | IPT1 | -
r_3422: inositolphosphotransferase (PI (1-18:0, 2-16:1) MIPC-D (C26)) | mannosylinositol phosphorylceramide D (C26) [Golgi] + 1-phosphatidyl-1D-myo-inositol (1-18:0, 2-16:1) [Golgi membrane] => inositol phosphomannosylinositol phosphoceramide D (C26) [Golgi] + diglyceride (1-18:0, 2-16:1) [Golgi membrane] | several | - | IPT1 | -
r_3430: IPC synthase (PI (1-18:0, 2-16:1) ceramide-1 (C24)) | ceramide-1 (C24) [Golgi] + 1-phosphatidyl-1D-myo-inositol (1-18:0, 2-16:1) [Golgi membrane] => inositol-P-ceramide A (C24) [Golgi] + diglyceride (1-18:0, 2-16:1) [Golgi membrane] | several | - | KEI1 and AUR1 | -
r_3438: IPC synthase (PI (1-18:0, 2-16:1) ceramide-1 (C26)) | ceramide-1 (C26) [Golgi] + 1-phosphatidyl-1D-myo-inositol (1-18:0, 2-16:1) [Golgi membrane] => inositol-P-ceramide A (C26) [Golgi] + diglyceride (1-18:0, 2-16:1) [Golgi membrane] | several | - | KEI1 and AUR1 | -
r_3462: IPC synthase (PI (1-18:0, 2-16:1) ceramide-2 (C24)) | ceramide-2 (C24) [Golgi] + 1-phosphatidyl-1D-myo-inositol (1-18:0, 2-16:1) [Golgi membrane] => inositol-P-ceramide B (C24) [Golgi] + diglyceride (1-18:0, 2-16:1) [Golgi membrane] | several | - | KEI1 and AUR1 | -
r_3470: IPC synthase (PI (1-18:0, 2-16:1) ceramide-2 (C26)) | ceramide-2 (C26) [Golgi] + 1-phosphatidyl-1D-myo-inositol (1-18:0, 2-16:1) [Golgi membrane] => inositol-P-ceramide B (C26) [Golgi] + diglyceride (1-18:0, 2-16:1) [Golgi membrane] | several | - | KEI1 and AUR1 | -
r_3494: IPC synthase (PI (1-18:0, 2-16:1) ceramide-4 (C24)) | ceramide-4 (C24) [Golgi] + 1-phosphatidyl-1D-myo-inositol (1-18:0, 2-16:1) [Golgi membrane] => inositol-P-ceramide D (C24) [Golgi] + diglyceride (1-18:0, 2-16:1) [Golgi membrane] | several | - | KEI1 and AUR1 | -
r_3502: IPC synthase (PI (1-18:0, 2-16:1) ceramide-4 (C26)) | ceramide-4 (C26) [Golgi] + 1-phosphatidyl-1D-myo-inositol (1-18:0, 2-16:1) [Golgi membrane] => inositol-P-ceramide D (C26) [Golgi] + diglyceride (1-18:0, 2-16:1) [Golgi membrane] | several | - | KEI1 and AUR1 | -
r_3839: 1-phosphatidyl-1D-myo-inositol (1-18:0, 2-16:1) transport, ER membrane-vacuolar membrane | 1-phosphatidyl-1D-myo-inositol (1-18:0, 2-16:1) [endoplasmic reticulum membrane] <=> 1-phosphatidyl-1D-myo-inositol (1-18:0, 2-16:1) [vacuolar membrane] | several | - | - | -
r_3871: 1-phosphatidyl-1D-myo-inositol (1-18:0, 2-16:1) transport, ER membrane-cell envelope | 1-phosphatidyl-1D-myo-inositol (1-18:0, 2-16:1) [endoplasmic reticulum membrane] <=> 1-phosphatidyl-1D-myo-inositol (1-18:0, 2-16:1) [cell envelope] | several | - | - | -
r_3931: 1-phosphatidyl-1D-myo-inositol (1-18:0, 2-16:1) transport, ER membrane-nucleus | 1-phosphatidyl-1D-myo-inositol (1-18:0, 2-16:1) [endoplasmic reticulum membrane] <=> 1-phosphatidyl-1D-myo-inositol (1-18:0, 2-16:1) [nucleus] | several | - | - | -
r_3565: 1-phosphatidyl-1D-myo-inositol (1-18:1, 2-16:1) transport, cytoplasm-ER membrane | 1-phosphatidyl-1D-myo-inositol (1-18:1, 2-16:1) [cytoplasm] <=> 1-phosphatidyl-1D-myo-inositol (1-18:1, 2-16:1) [endoplasmic reticulum membrane] | several | - | - | -
r_3808: 1-phosphatidyl-1D-myo-inositol (1-18:1, 2-16:1) transport, ER membrane-Golgi membrane | 1-phosphatidyl-1D-myo-inositol (1-18:1, 2-16:1) [endoplasmic reticulum membrane] <=> 1-phosphatidyl-1D-myo-inositol (1-18:1, 2-16:1) [Golgi membrane] | several | - | - | -
r_3351: inositolphosphotransferase (PI (1-18:1, 2-16:1) MIPC-A (C24)) | mannosylinositol phosphorylceramide A (C24) [Golgi] + 1-phosphatidyl-1D-myo-inositol (1-18:1, 2-16:1) [Golgi membrane] => inositol phosphomannosylinositol phosphoceramide A (C24) [Golgi] + diglyceride (1-18:1, 2-16:1) [Golgi membrane] | several | - | IPT1 | -
r_3359: inositolphosphotransferase (PI (1-18:1, 2-16:1) MIPC-A (C26)) | mannosylinositol phosphorylceramide A (C26) [Golgi] + 1-phosphatidyl-1D-myo-inositol (1-18:1, 2-16:1) [Golgi membrane] => inositol phosphomannosylinositol phosphoceramide A (C26) [Golgi] + diglyceride (1-18:1, 2-16:1) [Golgi membrane] | several | - | IPT1 | -
r_3367: inositolphosphotransferase (PI (1-18:1, 2-16:1) MIPC-B' (C24)) | mannosylinositol phosphorylceramide B' (C24) [Golgi] + 1-phosphatidyl-1D-myo-inositol (1-18:1, 2-16:1) [Golgi membrane] => inositol phosphomannosylinositol phosphoceramide B' (C24) [Golgi] + diglyceride (1-18:1, 2-16:1) [Golgi membrane] | several | - | IPT1 | -
r_3375: inositolphosphotransferase (PI (1-18:1, 2-16:1) MIPC-B' (C26)) | mannosylinositol phosphorylceramide B' (C26) [Golgi] + 1-phosphatidyl-1D-myo-inositol (1-18:1, 2-16:1) [Golgi membrane] => inositol phosphomannosylinositol phosphoceramide B' (C26) [Golgi] + diglyceride (1-18:1, 2-16:1) [Golgi membrane] | several | - | IPT1 | -
r_3383: inositolphosphotransferase (PI (1-18:1, 2-16:1) MIPC-B (C24)) | mannosylinositol phosphorylceramide B (C24) [Golgi] + 1-phosphatidyl-1D-myo-inositol (1-18:1, 2-16:1) [Golgi membrane] => inositol phosphomannosylinositol phosphoceramide B (C24) [Golgi] + diglyceride (1-18:1, 2-16:1) [Golgi membrane] | several | - | IPT1 | -
r_3391: inositolphosphotransferase (PI (1-18:1, 2-16:1) MIPC-B (C26)) | mannosylinositol phosphorylceramide B (C26) [Golgi] + 1-phosphatidyl-1D-myo-inositol (1-18:1, 2-16:1) [Golgi membrane] => inositol phosphomannosylinositol phosphoceramide B (C26) [Golgi] + diglyceride (1-18:1, 2-16:1) [Golgi membrane] | several | - | IPT1 | -
r_3399: inositolphosphotransferase (PI (1-18:1, 2-16:1) MIPC-C (C24)) | mannosylinositol phosphorylceramide C (C24) [Golgi] + 1-phosphatidyl-1D-myo-inositol (1-18:1, 2-16:1) [Golgi membrane] => inositol phosphomannosylinositol phosphoceramide C (C24) [Golgi] + diglyceride (1-18:1, 2-16:1) [Golgi membrane] | several | - | IPT1 | -
r_3407: inositolphosphotransferase (PI (1-18:1, 2-16:1) MIPC-C (C26)) | mannosylinositol phosphorylceramide C (C26) [Golgi] + 1-phosphatidyl-1D-myo-inositol (1-18:1, 2-16:1) [Golgi membrane] => inositol phosphomannosylinositol phosphoceramide C (C26) [Golgi] + diglyceride (1-18:1, 2-16:1) [Golgi membrane] | several | - | IPT1 | -
r_3415: inositolphosphotransferase (PI (1-18:1, 2-16:1) MIPC-D (C24)) | mannosylinositol phosphorylceramide D (C24) [Golgi] + 1-phosphatidyl-1D-myo-inositol (1-18:1, 2-16:1) [Golgi membrane] => inositol phosphomannosylinositol phosphoceramide D (C24) [Golgi] + diglyceride (1-18:1, 2-16:1) [Golgi membrane] | several | - | IPT1 | -
r_3423: inositolphosphotransferase (PI (1-18:1, 2-16:1) MIPC-D (C26)) | mannosylinositol phosphorylceramide D (C26) [Golgi] + 1-phosphatidyl-1D-myo-inositol (1-18:1, 2-16:1) [Golgi membrane] => inositol phosphomannosylinositol phosphoceramide D (C26) [Golgi] + diglyceride (1-18:1, 2-16:1) [Golgi membrane] | several | - | IPT1 | -
r_3431: IPC synthase (PI (1-18:1, 2-16:1) ceramide-1 (C24)) | ceramide-1 (C24) [Golgi] + 1-phosphatidyl-1D-myo-inositol (1-18:1, 2-16:1) [Golgi membrane] => inositol-P-ceramide A (C24) [Golgi] + diglyceride (1-18:1, 2-16:1) [Golgi membrane] | several | - | KEI1 and AUR1 | -
r_3439: IPC synthase (PI (1-18:1, 2-16:1) ceramide-1 (C26)) | ceramide-1 (C26) [Golgi] + 1-phosphatidyl-1D-myo-inositol (1-18:1, 2-16:1) [Golgi membrane] => inositol-P-ceramide A (C26) [Golgi] + diglyceride (1-18:1, 2-16:1) [Golgi membrane] | several | - | KEI1 and AUR1 | -
r_3463: IPC synthase (PI (1-18:1, 2-16:1) ceramide-2 (C24)) | ceramide-2 (C24) [Golgi] + 1-phosphatidyl-1D-myo-inositol (1-18:1, 2-16:1) [Golgi membrane] => inositol-P-ceramide B (C24) [Golgi] + diglyceride (1-18:1, 2-16:1) [Golgi membrane] | several | - | KEI1 and AUR1 | -
r_3471: IPC synthase (PI (1-18:1, 2-16:1) ceramide-2 (C26)) | ceramide-2 (C26) [Golgi] + 1-phosphatidyl-1D-myo-inositol (1-18:1, 2-16:1) [Golgi membrane] => inositol-P-ceramide B (C26) [Golgi] + diglyceride (1-18:1, 2-16:1) [Golgi membrane] | several | - | KEI1 and AUR1 | -
r_3495: IPC synthase (PI (1-18:1, 2-16:1) ceramide-4 (C24)) | ceramide-4 (C24) [Golgi] + 1-phosphatidyl-1D-myo-inositol (1-18:1, 2-16:1) [Golgi membrane] => inositol-P-ceramide D (C24) [Golgi] + diglyceride (1-18:1, 2-16:1) [Golgi membrane] | several | - | KEI1 and AUR1 | -
r_3503: IPC synthase (PI (1-18:1, 2-16:1) ceramide-4 (C26)) | ceramide-4 (C26) [Golgi] + 1-phosphatidyl-1D-myo-inositol (1-18:1, 2-16:1) [Golgi membrane] => inositol-P-ceramide D (C26) [Golgi] + diglyceride (1-18:1, 2-16:1) [Golgi membrane] | several | - | KEI1 and AUR1 | -
r_3840: 1-phosphatidyl-1D-myo-inositol (1-18:1, 2-16:1) transport, ER membrane-vacuolar membrane | 1-phosphatidyl-1D-myo-inositol (1-18:1, 2-16:1) [endoplasmic reticulum membrane] <=> 1-phosphatidyl-1D-myo-inositol (1-18:1, 2-16:1) [vacuolar membrane] | several | - | - | -
r_3872: 1-phosphatidyl-1D-myo-inositol (1-18:1, 2-16:1) transport, ER membrane-cell envelope | 1-phosphatidyl-1D-myo-inositol (1-18:1, 2-16:1) [endoplasmic reticulum membrane] <=> 1-phosphatidyl-1D-myo-inositol (1-18:1, 2-16:1) [cell envelope] | several | - | - | -
r_3932: 1-phosphatidyl-1D-myo-inositol (1-18:1, 2-16:1) transport, ER membrane-nucleus | 1-phosphatidyl-1D-myo-inositol (1-18:1, 2-16:1) [endoplasmic reticulum membrane] <=> 1-phosphatidyl-1D-myo-inositol (1-18:1, 2-16:1) [nucleus] | several | - | - | -
r_3566: 1-phosphatidyl-1D-myo-inositol (1-16:0, 2-18:1) transport, cytoplasm-ER membrane | 1-phosphatidyl-1D-myo-inositol (1-16:0, 2-18:1) [cytoplasm] <=> 1-phosphatidyl-1D-myo-inositol (1-16:0, 2-18:1) [endoplasmic reticulum membrane] | several | - | - | -
r_3809: 1-phosphatidyl-1D-myo-inositol (1-16:0, 2-18:1) transport, ER membrane-Golgi membrane | 1-phosphatidyl-1D-myo-inositol (1-16:0, 2-18:1) [endoplasmic reticulum membrane] <=> 1-phosphatidyl-1D-myo-inositol (1-16:0, 2-18:1) [Golgi membrane] | several | - | - | -
r_3352: inositolphosphotransferase (PI (1-16:0, 2-18:1) MIPC-A (C24)) | mannosylinositol phosphorylceramide A (C24) [Golgi] + 1-phosphatidyl-1D-myo-inositol (1-16:0, 2-18:1) [Golgi membrane] => inositol phosphomannosylinositol phosphoceramide A (C24) [Golgi] + diglyceride (1-16:0, 2-18:1) [Golgi membrane] | several | - | IPT1 | -
r_3360: inositolphosphotransferase (PI (1-16:0, 2-18:1) MIPC-A (C26)) | mannosylinositol phosphorylceramide A (C26) [Golgi] + 1-phosphatidyl-1D-myo-inositol (1-16:0, 2-18:1) [Golgi membrane] => inositol phosphomannosylinositol phosphoceramide A (C26) [Golgi] + diglyceride (1-16:0, 2-18:1) [Golgi membrane] | several | - | IPT1 | -
r_3368: inositolphosphotransferase (PI (1-16:0, 2-18:1) MIPC-B' (C24)) | mannosylinositol phosphorylceramide B' (C24) [Golgi] + 1-phosphatidyl-1D-myo-inositol (1-16:0, 2-18:1) [Golgi membrane] => inositol phosphomannosylinositol phosphoceramide B' (C24) [Golgi] + diglyceride (1-16:0, 2-18:1) [Golgi membrane] | several | - | IPT1 | -
r_3376: inositolphosphotransferase (PI (1-16:0, 2-18:1) MIPC-B' (C26)) | mannosylinositol phosphorylceramide B' (C26) [Golgi] + 1-phosphatidyl-1D-myo-inositol (1-16:0, 2-18:1) [Golgi membrane] => inositol phosphomannosylinositol phosphoceramide B' (C26) [Golgi] + diglyceride (1-16:0, 2-18:1) [Golgi membrane] | several | - | IPT1 | -
r_3384: inositolphosphotransferase (PI (1-16:0, 2-18:1) MIPC-B (C24)) | mannosylinositol phosphorylceramide B (C24) [Golgi] + 1-phosphatidyl-1D-myo-inositol (1-16:0, 2-18:1) [Golgi membrane] => inositol phosphomannosylinositol phosphoceramide B (C24) [Golgi] + diglyceride (1-16:0, 2-18:1) [Golgi membrane] | several | - | IPT1 | -
r_3392: inositolphosphotransferase (PI (1-16:0, 2-18:1) MIPC-B (C26)) | mannosylinositol phosphorylceramide B (C26) [Golgi] + 1-phosphatidyl-1D-myo-inositol (1-16:0, 2-18:1) [Golgi membrane] => inositol phosphomannosylinositol phosphoceramide B (C26) [Golgi] + diglyceride (1-16:0, 2-18:1) [Golgi membrane] | several | - | IPT1 | -
r_3400: inositolphosphotransferase (PI (1-16:0, 2-18:1) MIPC-C (C24)) | mannosylinositol phosphorylceramide C (C24) [Golgi] + 1-phosphatidyl-1D-myo-inositol (1-16:0, 2-18:1) [Golgi membrane] => inositol phosphomannosylinositol phosphoceramide C (C24) [Golgi] + diglyceride (1-16:0, 2-18:1) [Golgi membrane] | several | - | IPT1 | -
r_3408: inositolphosphotransferase (PI (1-16:0, 2-18:1) MIPC-C (C26)) | mannosylinositol phosphorylceramide C (C26) [Golgi] + 1-phosphatidyl-1D-myo-inositol (1-16:0, 2-18:1) [Golgi membrane] => inositol phosphomannosylinositol phosphoceramide C (C26) [Golgi] + diglyceride (1-16:0, 2-18:1) [Golgi membrane] | several | - | IPT1 | -
r_3416: inositolphosphotransferase (PI (1-16:0, 2-18:1) MIPC-D (C24)) | mannosylinositol phosphorylceramide D (C24) [Golgi] + 1-phosphatidyl-1D-myo-inositol (1-16:0, 2-18:1) [Golgi membrane] => inositol phosphomannosylinositol phosphoceramide D (C24) [Golgi] + diglyceride (1-16:0, 2-18:1) [Golgi membrane] | several | - | IPT1 | -
r_3424: inositolphosphotransferase (PI (1-16:0, 2-18:1) MIPC-D (C26)) | mannosylinositol phosphorylceramide D (C26) [Golgi] + 1-phosphatidyl-1D-myo-inositol (1-16:0, 2-18:1) [Golgi membrane] => inositol phosphomannosylinositol phosphoceramide D (C26) [Golgi] + diglyceride (1-16:0, 2-18:1) [Golgi membrane] | several | - | IPT1 | -
r_3432: IPC synthase (PI (1-16:0, 2-18:1) ceramide-1 (C24)) | ceramide-1 (C24) [Golgi] + 1-phosphatidyl-1D-myo-inositol (1-16:0, 2-18:1) [Golgi membrane] => inositol-P-ceramide A (C24) [Golgi] + diglyceride (1-16:0, 2-18:1) [Golgi membrane] | several | - | KEI1 and AUR1 | -
r_3440: IPC synthase (PI (1-16:0, 2-18:1) ceramide-1 (C26)) | ceramide-1 (C26) [Golgi] + 1-phosphatidyl-1D-myo-inositol (1-16:0, 2-18:1) [Golgi membrane] => inositol-P-ceramide A (C26) [Golgi] + diglyceride (1-16:0, 2-18:1) [Golgi membrane] | several | - | KEI1 and AUR1 | -
r_3464: IPC synthase (PI (1-16:0, 2-18:1) ceramide-2 (C24)) | ceramide-2 (C24) [Golgi] + 1-phosphatidyl-1D-myo-inositol (1-16:0, 2-18:1) [Golgi membrane] => inositol-P-ceramide B (C24) [Golgi] + diglyceride (1-16:0, 2-18:1) [Golgi membrane] | several | - | KEI1 and AUR1 | -
r_3472: IPC synthase (PI (1-16:0, 2-18:1) ceramide-2 (C26)) | ceramide-2 (C26) [Golgi] + 1-phosphatidyl-1D-myo-inositol (1-16:0, 2-18:1) [Golgi membrane] => inositol-P-ceramide B (C26) [Golgi] + diglyceride (1-16:0, 2-18:1) [Golgi membrane] | several | - | KEI1 and AUR1 | -
r_3496: IPC synthase (PI (1-16:0, 2-18:1) ceramide-4 (C24)) | ceramide-4 (C24) [Golgi] + 1-phosphatidyl-1D-myo-inositol (1-16:0, 2-18:1) [Golgi membrane] => inositol-P-ceramide D (C24) [Golgi] + diglyceride (1-16:0, 2-18:1) [Golgi membrane] | several | - | KEI1 and AUR1 | -
r_3504: IPC synthase (PI (1-16:0, 2-18:1) ceramide-4 (C26)) | ceramide-4 (C26) [Golgi] + 1-phosphatidyl-1D-myo-inositol (1-16:0, 2-18:1) [Golgi membrane] => inositol-P-ceramide D (C26) [Golgi] + diglyceride (1-16:0, 2-18:1) [Golgi membrane] | several | - | KEI1 and AUR1 | -
r_3841: 1-phosphatidyl-1D-myo-inositol (1-16:0, 2-18:1) transport, ER membrane-vacuolar membrane | 1-phosphatidyl-1D-myo-inositol (1-16:0, 2-18:1) [endoplasmic reticulum membrane] <=> 1-phosphatidyl-1D-myo-inositol (1-16:0, 2-18:1) [vacuolar membrane] | several | - | - | -
r_3873: 1-phosphatidyl-1D-myo-inositol (1-16:0, 2-18:1) transport, ER membrane-cell envelope | 1-phosphatidyl-1D-myo-inositol (1-16:0, 2-18:1) [endoplasmic reticulum membrane] <=> 1-phosphatidyl-1D-myo-inositol (1-16:0, 2-18:1) [cell envelope] | several | - | - | -
r_3933: 1-phosphatidyl-1D-myo-inositol (1-16:0, 2-18:1) transport, ER membrane-nucleus | 1-phosphatidyl-1D-myo-inositol (1-16:0, 2-18:1) [endoplasmic reticulum membrane] <=> 1-phosphatidyl-1D-myo-inositol (1-16:0, 2-18:1) [nucleus] | several | - | - | -
r_3567: 1-phosphatidyl-1D-myo-inositol (1-16:1, 2-18:1) transport, cytoplasm-ER membrane | 1-phosphatidyl-1D-myo-inositol (1-16:1, 2-18:1) [cytoplasm] <=> 1-phosphatidyl-1D-myo-inositol (1-16:1, 2-18:1) [endoplasmic reticulum membrane] | several | - | - | -
r_3810: 1-phosphatidyl-1D-myo-inositol (1-16:1, 2-18:1) transport, ER membrane-Golgi membrane | 1-phosphatidyl-1D-myo-inositol (1-16:1, 2-18:1) [endoplasmic reticulum membrane] <=> 1-phosphatidyl-1D-myo-inositol (1-16:1, 2-18:1) [Golgi membrane] | several | - | - | -
r_3353: inositolphosphotransferase (PI (1-16:1, 2-18:1) MIPC-A (C24)) | mannosylinositol phosphorylceramide A (C24) [Golgi] + 1-phosphatidyl-1D-myo-inositol (1-16:1, 2-18:1) [Golgi membrane] => inositol phosphomannosylinositol phosphoceramide A (C24) [Golgi] + diglyceride (1-16:1, 2-18:1) [Golgi membrane] | several | - | IPT1 | -
r_3361: inositolphosphotransferase (PI (1-16:1, 2-18:1) MIPC-A (C26)) | mannosylinositol phosphorylceramide A (C26) [Golgi] + 1-phosphatidyl-1D-myo-inositol (1-16:1, 2-18:1) [Golgi membrane] => inositol phosphomannosylinositol phosphoceramide A (C26) [Golgi] + diglyceride (1-16:1, 2-18:1) [Golgi membrane] | several | - | IPT1 | -
r_3369: inositolphosphotransferase (PI (1-16:1, 2-18:1) MIPC-B' (C24)) | mannosylinositol phosphorylceramide B' (C24) [Golgi] + 1-phosphatidyl-1D-myo-inositol (1-16:1, 2-18:1) [Golgi membrane] => inositol phosphomannosylinositol phosphoceramide B' (C24) [Golgi] + diglyceride (1-16:1, 2-18:1) [Golgi membrane] | several | - | IPT1 | -
r_3377: inositolphosphotransferase (PI (1-16:1, 2-18:1) MIPC-B' (C26)) | mannosylinositol phosphorylceramide B' (C26) [Golgi] + 1-phosphatidyl-1D-myo-inositol (1-16:1, 2-18:1) [Golgi membrane] => inositol phosphomannosylinositol phosphoceramide B' (C26) [Golgi] + diglyceride (1-16:1, 2-18:1) [Golgi membrane] | several | - | IPT1 | -
r_3385: inositolphosphotransferase (PI (1-16:1, 2-18:1) MIPC-B (C24)) | mannosylinositol phosphorylceramide B (C24) [Golgi] + 1-phosphatidyl-1D-myo-inositol (1-16:1, 2-18:1) [Golgi membrane] => inositol phosphomannosylinositol phosphoceramide B (C24) [Golgi] + diglyceride (1-16:1, 2-18:1) [Golgi membrane] | several | - | IPT1 | -
r_3393: inositolphosphotransferase (PI (1-16:1, 2-18:1) MIPC-B (C26)) | mannosylinositol phosphorylceramide B (C26) [Golgi] + 1-phosphatidyl-1D-myo-inositol (1-16:1, 2-18:1) [Golgi membrane] => inositol phosphomannosylinositol phosphoceramide B (C26) [Golgi] + diglyceride (1-16:1, 2-18:1) [Golgi membrane] | several | - | IPT1 | -
r_3401: inositolphosphotransferase (PI (1-16:1, 2-18:1) MIPC-C (C24)) | mannosylinositol phosphorylceramide C (C24) [Golgi] + 1-phosphatidyl-1D-myo-inositol (1-16:1, 2-18:1) [Golgi membrane] => inositol phosphomannosylinositol phosphoceramide C (C24) [Golgi] + diglyceride (1-16:1, 2-18:1) [Golgi membrane] | several | - | IPT1 | -
r_3409: inositolphosphotransferase (PI (1-16:1, 2-18:1) MIPC-C (C26)) | mannosylinositol phosphorylceramide C (C26) [Golgi] + 1-phosphatidyl-1D-myo-inositol (1-16:1, 2-18:1) [Golgi membrane] => inositol phosphomannosylinositol phosphoceramide C (C26) [Golgi] + diglyceride (1-16:1, 2-18:1) [Golgi membrane] | several | - | IPT1 | -
r_3417: inositolphosphotransferase (PI (1-16:1, 2-18:1) MIPC-D (C24)) | mannosylinositol phosphorylceramide D (C24) [Golgi] + 1-phosphatidyl-1D-myo-inositol (1-16:1, 2-18:1) [Golgi membrane] => inositol phosphomannosylinositol phosphoceramide D (C24) [Golgi] + diglyceride (1-16:1, 2-18:1) [Golgi membrane] | several | - | IPT1 | -
r_3425: inositolphosphotransferase (PI (1-16:1, 2-18:1) MIPC-D (C26)) | mannosylinositol phosphorylceramide D (C26) [Golgi] + 1-phosphatidyl-1D-myo-inositol (1-16:1, 2-18:1) [Golgi membrane] => inositol phosphomannosylinositol phosphoceramide D (C26) [Golgi] + diglyceride (1-16:1, 2-18:1) [Golgi membrane] | several | - | IPT1 | -
r_3433: IPC synthase (PI (1-16:1, 2-18:1) ceramide-1 (C24)) | ceramide-1 (C24) [Golgi] + 1-phosphatidyl-1D-myo-inositol (1-16:1, 2-18:1) [Golgi membrane] => inositol-P-ceramide A (C24) [Golgi] + diglyceride (1-16:1, 2-18:1) [Golgi membrane] | several | - | KEI1 and AUR1 | -
r_3441: IPC synthase (PI (1-16:1, 2-18:1) ceramide-1 (C26)) | ceramide-1 (C26) [Golgi] + 1-phosphatidyl-1D-myo-inositol (1-16:1, 2-18:1) [Golgi membrane] => inositol-P-ceramide A (C26) [Golgi] + diglyceride (1-16:1, 2-18:1) [Golgi membrane] | several | - | KEI1 and AUR1 | -
r_3465: IPC synthase (PI (1-16:1, 2-18:1) ceramide-2 (C24)) | ceramide-2 (C24) [Golgi] + 1-phosphatidyl-1D-myo-inositol (1-16:1, 2-18:1) [Golgi membrane] => inositol-P-ceramide B (C24) [Golgi] + diglyceride (1-16:1, 2-18:1) [Golgi membrane] | several | - | KEI1 and AUR1 | -
r_3473: IPC synthase (PI (1-16:1, 2-18:1) ceramide-2 (C26)) | ceramide-2 (C26) [Golgi] + 1-phosphatidyl-1D-myo-inositol (1-16:1, 2-18:1) [Golgi membrane] => inositol-P-ceramide B (C26) [Golgi] + diglyceride (1-16:1, 2-18:1) [Golgi membrane] | several | - | KEI1 and AUR1 | -
r_3497: IPC synthase (PI (1-16:1, 2-18:1) ceramide-4 (C24)) | ceramide-4 (C24) [Golgi] + 1-phosphatidyl-1D-myo-inositol (1-16:1, 2-18:1) [Golgi membrane] => inositol-P-ceramide D (C24) [Golgi] + diglyceride (1-16:1, 2-18:1) [Golgi membrane] | several | - | KEI1 and AUR1 | -
r_3505: IPC synthase (PI (1-16:1, 2-18:1) ceramide-4 (C26)) | ceramide-4 (C26) [Golgi] + 1-phosphatidyl-1D-myo-inositol (1-16:1, 2-18:1) [Golgi membrane] => inositol-P-ceramide D (C26) [Golgi] + diglyceride (1-16:1, 2-18:1) [Golgi membrane] | several | - | KEI1 and AUR1 | -
r_3842: 1-phosphatidyl-1D-myo-inositol (1-16:1, 2-18:1) transport, ER membrane-vacuolar membrane | 1-phosphatidyl-1D-myo-inositol (1-16:1, 2-18:1) [endoplasmic reticulum membrane] <=> 1-phosphatidyl-1D-myo-inositol (1-16:1, 2-18:1) [vacuolar membrane] | several | - | - | -
r_3874: 1-phosphatidyl-1D-myo-inositol (1-16:1, 2-18:1) transport, ER membrane-cell envelope | 1-phosphatidyl-1D-myo-inositol (1-16:1, 2-18:1) [endoplasmic reticulum membrane] <=> 1-phosphatidyl-1D-myo-inositol (1-16:1, 2-18:1) [cell envelope] | several | - | - | -
r_3934: 1-phosphatidyl-1D-myo-inositol (1-16:1, 2-18:1) transport, ER membrane-nucleus | 1-phosphatidyl-1D-myo-inositol (1-16:1, 2-18:1) [endoplasmic reticulum membrane] <=> 1-phosphatidyl-1D-myo-inositol (1-16:1, 2-18:1) [nucleus] | several | - | - | -
r_3568: 1-phosphatidyl-1D-myo-inositol (1-18:0, 2-18:1) transport, cytoplasm-ER membrane | 1-phosphatidyl-1D-myo-inositol (1-18:0, 2-18:1) [cytoplasm] <=> 1-phosphatidyl-1D-myo-inositol (1-18:0, 2-18:1) [endoplasmic reticulum membrane] | several | - | - | -
r_3811: 1-phosphatidyl-1D-myo-inositol (1-18:0, 2-18:1) transport, ER membrane-Golgi membrane | 1-phosphatidyl-1D-myo-inositol (1-18:0, 2-18:1) [endoplasmic reticulum membrane] <=> 1-phosphatidyl-1D-myo-inositol (1-18:0, 2-18:1) [Golgi membrane] | several | - | - | -
r_3354: inositolphosphotransferase (PI (1-18:0, 2-18:1) MIPC-A (C24)) | mannosylinositol phosphorylceramide A (C24) [Golgi] + 1-phosphatidyl-1D-myo-inositol (1-18:0, 2-18:1) [Golgi membrane] => inositol phosphomannosylinositol phosphoceramide A (C24) [Golgi] + diglyceride (1-18:0, 2-18:1) [Golgi membrane] | several | - | IPT1 | -
r_3362: inositolphosphotransferase (PI (1-18:0, 2-18:1) MIPC-A (C26)) | mannosylinositol phosphorylceramide A (C26) [Golgi] + 1-phosphatidyl-1D-myo-inositol (1-18:0, 2-18:1) [Golgi membrane] => inositol phosphomannosylinositol phosphoceramide A (C26) [Golgi] + diglyceride (1-18:0, 2-18:1) [Golgi membrane] | several | - | IPT1 | -
r_3370: inositolphosphotransferase (PI (1-18:0, 2-18:1) MIPC-B' (C24)) | mannosylinositol phosphorylceramide B' (C24) [Golgi] + 1-phosphatidyl-1D-myo-inositol (1-18:0, 2-18:1) [Golgi membrane] => inositol phosphomannosylinositol phosphoceramide B' (C24) [Golgi] + diglyceride (1-18:0, 2-18:1) [Golgi membrane] | several | - | IPT1 | -
r_3378: inositolphosphotransferase (PI (1-18:0, 2-18:1) MIPC-B' (C26)) | mannosylinositol phosphorylceramide B' (C26) [Golgi] + 1-phosphatidyl-1D-myo-inositol (1-18:0, 2-18:1) [Golgi membrane] => inositol phosphomannosylinositol phosphoceramide B' (C26) [Golgi] + diglyceride (1-18:0, 2-18:1) [Golgi membrane] | several | - | IPT1 | -
r_3386: inositolphosphotransferase (PI (1-18:0, 2-18:1) MIPC-B (C24)) | mannosylinositol phosphorylceramide B (C24) [Golgi] + 1-phosphatidyl-1D-myo-inositol (1-18:0, 2-18:1) [Golgi membrane] => inositol phosphomannosylinositol phosphoceramide B (C24) [Golgi] + diglyceride (1-18:0, 2-18:1) [Golgi membrane] | several | - | IPT1 | -
r_3394: inositolphosphotransferase (PI (1-18:0, 2-18:1) MIPC-B (C26)) | mannosylinositol phosphorylceramide B (C26) [Golgi] + 1-phosphatidyl-1D-myo-inositol (1-18:0, 2-18:1) [Golgi membrane] => inositol phosphomannosylinositol phosphoceramide B (C26) [Golgi] + diglyceride (1-18:0, 2-18:1) [Golgi membrane] | several | - | IPT1 | -
r_3402: inositolphosphotransferase (PI (1-18:0, 2-18:1) MIPC-C (C24)) | mannosylinositol phosphorylceramide C (C24) [Golgi] + 1-phosphatidyl-1D-myo-inositol (1-18:0, 2-18:1) [Golgi membrane] => inositol phosphomannosylinositol phosphoceramide C (C24) [Golgi] + diglyceride (1-18:0, 2-18:1) [Golgi membrane] | several | - | IPT1 | -